AAA023J06 (celawson87/reverseEcology): Arginine and proline metabolism
Organism: an organism or community that the file does not name
11 reactions and 15 genes.
The model file names no subsystems; reactions are grouped by the subsystem or pathway that their identifiers have in BiGG, VMH, KEGG or MetaCyc, so a group may be only a fragment of its pathway.

1. N2-Acetyl-L-ornithine:2-oxoglutarate aminotransferase, EC 2.6.1.11
   2-Oxoglutarate + N-Acetylornithine ⇌ L-Glutamate + 2-Acetamido-5-oxopentanoate  (cytosol)
   Genes: AAA023J06_CDS_1014

2. ATP:L-glutamate 5-phosphotransferase, EC 2.7.2.11
   H+ + L-Glutamate + ATP ⇌ L-Glutamyl 5-phosphate + ADP  (cytosol)
   Genes: AAA023J06_CDS_977

3. L-Glutamate-5-semialdehyde:NADP+ 5-oxidoreductase (phosphorylationg), EC 1.2.1.41
   L-Glutamyl 5-phosphate + NADPH → NADP + Phosphate + L-Glutamate5-semialdehyde  (cytosol)
   Genes: AAA023J06_CDS_979

4. Acetyl-CoA:L-glutamate N-acetyltransferase, EC 2.3.1.1
   Acetyl-CoA + L-Glutamate → H+ + CoA + N-Acetyl-L-glutamate  (cytosol)
   Genes: AAA023J06_CDS_1016

5. N2-Acetyl-L-ornithine:L-glutamate N-acetyltransferase, EC 2.3.1.35
   N-Acetylornithine + L-Glutamate ⇌ Ornithine + N-Acetyl-L-glutamate  (cytosol)
   Genes: AAA023J06_CDS_1016

6. Carbamoyl-phosphate:L-ornithine carbamoyltransferase, EC 2.1.3.3
   Carbamoylphosphate + Ornithine → 2 H+ + Phosphate + Citrulline  (cytosol)
   Genes: AAA023J06_CDS_1495

7. ATP:N-acetyl-L-glutamate 5-phosphotransferase, EC 2.7.2.8
   N-Acetyl-L-glutamate + ATP + H+ ⇌ n-acetylglutamyl-phosphate + ADP  (cytosol)
   Genes: AAA023J06_CDS_1015

8. N-Acetyl-L-glutamate-5-semialdehyde:NADP+ 5-oxidoreductase, EC 1.2.1.38
   n-acetylglutamyl-phosphate + NADPH → NADP + 2-Acetamido-5-oxopentanoate + Phosphate  (cytosol)
   Genes: AAA023J06_CDS_1017

9. 4-Aminobutyraldehyde:NAD+ oxidoreductase, EC 1.2.1.3
   4-Aminobutanal + NADP + H2O → NADPH + GABA + 2 H+  (cytosol)
   Genes: AAA023J06_CDS_1422 or AAA023J06_CDS_1418 or AAA023J06_CDS_1172 or AAA023J06_CDS_1457 or AAA023J06_CDS_1353

10. trans-4-Hydroxy-L-proline 2-epimerase, EC 5.1.1.8
   trans-4-Hydroxy-L-proline ⇌ cis-4-Hydroxy-D-proline  (cytosol)
   Genes: AAA023J06_CDS_1502

11. 4-aminobutanal:NAD+ 1-oxidoreductase, EC 1.2.1.-, 1.2.1.19, 1.2.1.3
   H2O + NAD + 4-Aminobutanal → GABA + 2 H+ + NADH  (cytosol)
   Genes: (AAA023J06_CDS_1315 or AAA023J06_CDS_998) or (AAA023J06_CDS_1422 or AAA023J06_CDS_1418 or AAA023J06_CDS_1172 or AAA023J06_CDS_1457 or AAA023J06_CDS_1353)

Genes: AAA023J06_CDS_1014, AAA023J06_CDS_979, AAA023J06_CDS_977, AAA023J06_CDS_1422, AAA023J06_CDS_1418, AAA023J06_CDS_1172, AAA023J06_CDS_1457, AAA023J06_CDS_1353, AAA023J06_CDS_1016, AAA023J06_CDS_1017, AAA023J06_CDS_1502, AAA023J06_CDS_1315, AAA023J06_CDS_998, AAA023J06_CDS_1495, AAA023J06_CDS_1015